iJL208 with inactive CHTNDAe (jclachance/iJL208): Reactions with no subsystem
Organism: an organism or community that the file does not name
13 reactions and 9 genes.

1. Mannose-1-phosphate guanylyltransferase (GDP), EC 2.7.7.22
   GTP + H+ + D-Mannose 1-phosphate → GDP-D-mannose + Phosphate  (cytosol)
   Genes: Mfl278

2. Biomass objective function
   0.501149 L-Alanyl-tRNA(Ala) + 0.10969 L-Arginyl-tRNA(Arg) + 0.237151 L-Asparaginyl-tRNA(Asn) + 0.215942 L-Aspartyl-tRNA(Asp) + 0.264309 ATP + 0.100758 CTP + 0.0225456 L-Cysteinyl-tRNA(Cys) + 0.0181164 dATP + 0.00726675 dCTP + 0.00638056 dGTP + 0.018655 dTTP + 0.286069 L-Glutamyl-tRNA(Glu) + 0.524201 Glycyl-tRNA(Gly) + 0.116568 GTP + 0.0462917 L-Histidyl-tRNA(His) + 0.349182 L-Isoleucyl-tRNA(Ile) + 0.33252 L-Leucyl-tRNA(Leu) + 0.373455 L-Lysine-tRNA (Lys) + 0.0884883 L-Methionyl-tRNA (Met) + 0.11983 L-Phenylalanyl-tRNA(Phe) + 0.137718 L-Prolyl-tRNA(Pro) + 0.303266 L-Seryl-tRNA(Ser) + 0.266496 L-Threonyl-tRNA(Thr) + 0.0167442 L-Tryptophanyl-tRNA(Trp) + 0.0821225 L-Tyrosyl-tRNA(Tyr) + 0.211314 UTP + 0.331687 L-Valyl-tRNA(Val) → 0.692949 Diphosphate + 0.501149 tRNA(Ala) + 0.10969 tRNA(Arg) + 0.237151 tRNA(Asn) + 0.215942 tRNA(Asp) + 0.0225456 tRNA(Cys) + 0.286069 tRNA (Glu) + 0.524201 tRNA(Gly) + 0.0462917 tRNA(His) + 0.349182 tRNA(Ile) + 0.33252 tRNA(Leu) + 0.373455 tRNA(Lys) + 0.0884883 tRNA(Met) + 0.11983 tRNA(Phe) + 0.137718 tRNA(Pro) + 0.303266 tRNA(Ser) + 0.266496 tRNA(Thr) + 0.0167442 tRNA(Trp) + 0.0821225 tRNA(Tyr) + 0.331687 tRNA(Val)  (cytosol) Closed in the default model.

3. Biomass objective function
   0.001 acyl carrier protein [cytosol] + 0.00856101 Capsular polysaccharide Mesoplasma florum [extracellular space] + 0.00641475 Adenosine [cytosol] + 0.503254 L-Alanyl-tRNA(Ala) [cytosol] + 0.00429167 S-Adenosyl-L-methionine [cytosol] + 0.105606 L-Arginyl-tRNA(Arg) [cytosol] + 0.233625 L-Asparaginyl-tRNA(Asn) [cytosol] + 0.218232 L-Aspartyl-tRNA(Asp) [cytosol] + 17.4205 ATP [cytosol] + 0.022683 Calcium [cytosol] + 0.0256421 Chloride [cytosol] + 0.0154258 Co2+ [cytosol] + 0.100758 CTP [cytosol] + 0.0217613 L-Cysteinyl-tRNA(Cys) [cytosol] + 0.00704839 Cytidine [cytosol] + 0.0181164 dATP [cytosol] + 0.00726675 dCTP [cytosol] + 0.00638056 dGTP [cytosol] + 0.018655 dTTP [cytosol] + 0.111052 L-Glutaminyl-tRNA(Gln) [cytosol] + 0.28481 L-Glutamyl-tRNA(Glu) [cytosol] + 0.537309 Glycyl-tRNA(Gly) [cytosol] + 0.116568 GTP [cytosol] + 17.4205 H2O [cytosol] + 0.0452287 L-Histidyl-tRNA(His) [cytosol] + 0.350437 L-Isoleucyl-tRNA(Ile) [cytosol] + 0.0232514 potassium [cytosol] + 0.333449 L-Leucyl-tRNA(Leu) [cytosol] + 0.372061 L-Lysine-tRNA (Lys) [cytosol] + 0.0880795 L-Methionyl-tRNA (Met) [cytosol] + 0.0374035 magnesium [cytosol] + 0.00376415 5,10-Methylenetetrahydrofolate [cytosol] + 0.0165476 Mn2+ [cytosol] + 0.00568403 Molybdate [cytosol] + 0.0395433 Sodium [cytosol] + 0.01 Nicotinamide adenine dinucleotide [cytosol] + 0.01 Nicotinamide adenine dinucleotide - reduced [cytosol] + 0.01 Nicotinamide adenine dinucleotide phosphate [cytosol] + 0.01 Nicotinamide adenine dinucleotide phosphate - reduced [cytosol] + 0.0503974 Ammonium [cytosol] + 0.0154888 Nickel [cytosol] + 0.115802 Phosphatidylcholine [cytosol] + 0.106888 Phosphatidylglycerophosphate [cytosol] + 0.120214 L-Phenylalanyl-tRNA(Phe) [cytosol] + 0.136685 L-Prolyl-tRNA(Pro) [cytosol] + 0.0190123 Putrescine [cytosol] + 0.0534628 Sulfur [cytosol] + 0.309832 L-Seryl-tRNA(Ser) [cytosol] + 0.0115619 Spermidine [cytosol] + 0.266609 L-Threonyl-tRNA(Thr) [cytosol] + 0.0177555 L-Tryptophanyl-tRNA(Trp) [cytosol] + 0.0814622 L-Tyrosyl-tRNA(Tyr) [cytosol] + 0.211314 UTP [cytosol] + 0.330417 L-Valyl-tRNA(Val) [cytosol] + 0.0138986 Zinc [cytosol] ⇌ 17.4205 ADP [cytosol] + 0.111052 L-Glutamyl-tRNA(Gln) [cytosol] + 17.4205 H+ [cytosol] + 17.4205 Phosphate [cytosol] + 0.0504187 Diphosphate [cytosol] + 0.503254 tRNA(Ala) [cytosol] + 0.105606 tRNA(Arg) [cytosol] + 0.233625 tRNA(Asn) [cytosol] + 0.218232 tRNA(Asp) [cytosol] + 0.0217613 tRNA(Cys) [cytosol] + 0.28481 tRNA (Glu) [cytosol] + 0.537309 tRNA(Gly) [cytosol] + 0.0452287 tRNA(His) [cytosol] + 0.350437 tRNA(Ile) [cytosol] + 0.333449 tRNA(Leu) [cytosol] + 0.372061 tRNA(Lys) [cytosol] + 0.0880795 tRNA(Met) [cytosol] + 0.120214 tRNA(Phe) [cytosol] + 0.136685 tRNA(Pro) [cytosol] + 0.309832 tRNA(Ser) [cytosol] + 0.266609 tRNA(Thr) [cytosol] + 0.0177555 tRNA(Trp) [cytosol] + 0.0814622 tRNA(Tyr) [cytosol] + 0.330417 tRNA(Val) [cytosol]

4. Biomass objective function
   0.501149 L-Alanyl-tRNA(Ala) + 0.10969 L-Arginyl-tRNA(Arg) + 0.237151 L-Asparaginyl-tRNA(Asn) + 0.215942 L-Aspartyl-tRNA(Asp) + 5.26431 ATP + 0.022683 Calcium + 0.0256421 Chloride + 0.0154258 Co2+ + 0.100758 CTP + 0.0225456 L-Cysteinyl-tRNA(Cys) + 0.0181164 dATP + 0.00726675 dCTP + 0.00638056 dGTP + 0.018655 dTTP + 0.286069 L-Glutamyl-tRNA(Glu) + 0.524201 Glycyl-tRNA(Gly) + 0.116568 GTP + 5 H2O + 0.0462917 L-Histidyl-tRNA(His) + 0.349182 L-Isoleucyl-tRNA(Ile) + 0.0232514 potassium + 0.33252 L-Leucyl-tRNA(Leu) + 0.373455 L-Lysine-tRNA (Lys) + 0.0884883 L-Methionyl-tRNA (Met) + 0.0374035 magnesium + 0.0165476 Mn2+ + 0.00568403 Molybdate + 0.0395433 Sodium + 0.01 Nicotinamide adenine dinucleotide + 0.01 Nicotinamide adenine dinucleotide - reduced + 0.01 Nicotinamide adenine dinucleotide phosphate + 0.01 Nicotinamide adenine dinucleotide phosphate - reduced + 0.0503974 Ammonium + 0.0154888 Nickel + 0.11983 L-Phenylalanyl-tRNA(Phe) + 0.137718 L-Prolyl-tRNA(Pro) + 0.303266 L-Seryl-tRNA(Ser) + 0.266496 L-Threonyl-tRNA(Thr) + 0.0167442 L-Tryptophanyl-tRNA(Trp) + 0.0821225 L-Tyrosyl-tRNA(Tyr) + 0.211314 UTP + 0.331687 L-Valyl-tRNA(Val) + 0.0138986 Zinc → 5 ADP + 5 H+ + 5 Phosphate + 0.0504187 Diphosphate + 0.501149 tRNA(Ala) + 0.10969 tRNA(Arg) + 0.237151 tRNA(Asn) + 0.215942 tRNA(Asp) + 0.0225456 tRNA(Cys) + 0.286069 tRNA (Glu) + 0.524201 tRNA(Gly) + 0.0462917 tRNA(His) + 0.349182 tRNA(Ile) + 0.33252 tRNA(Leu) + 0.373455 tRNA(Lys) + 0.0884883 tRNA(Met) + 0.11983 tRNA(Phe) + 0.137718 tRNA(Pro) + 0.303266 tRNA(Ser) + 0.266496 tRNA(Thr) + 0.0167442 tRNA(Trp) + 0.0821225 tRNA(Tyr) + 0.331687 tRNA(Val)  (cytosol)

5. Phosphogluconate dehydrogenase, EC 1.1.1.351, 1.1.1.44
   6-Phospho-D-gluconate + Nicotinamide adenine dinucleotide phosphate ⇌ CO2 + Nicotinamide adenine dinucleotide phosphate - reduced + D-Ribulose 5-phosphate  (cytosol)

6. Transaldolase, EC 2.2.1.2
   Glyceraldehyde 3-phosphate + Sedoheptulose 7-phosphate ⇌ D-Erythrose 4-phosphate + D-Fructose 6-phosphate  (cytosol)

7. Mannose-6-phosphate isomerase, EC 5.3.1.8
   D-Mannose 6-phosphate ⇌ D-Fructose 6-phosphate  (cytosol)
   Genes: pgi [Mfl254]

8. NADH oxidase H2O forming
   2 H+ + 2 Nicotinamide adenine dinucleotide - reduced + O2 ⇌ 2 H2O + 2 Nicotinamide adenine dinucleotide  (cytosol)
   Genes: nox [Mfl037]

9. Maltose transport via PEP:Pyr PTS
   Maltose [extracellular space] + Phosphoenolpyruvate [cytosol] → Maltose 6'-phosphate [cytosol] + Pyruvate [cytosol]
   Genes: Mfl500 and Mfl431 and Mfl426 and Mfl519 and Mfl565

10. Maltose 6 phosphate glucosidase, EC 3.2.1.122
   H2O + Maltose 6'-phosphate → D-Glucose 6-phosphate + D-Glucose  (cytosol)
   Genes: Mfl499

11. Glucose 6-phosphate dehydrogenase, EC 1.1.1.363, 1.1.1.49
   D-Glucose 6-phosphate + Nicotinamide adenine dinucleotide phosphate ⇌ 6-phospho-D-glucono-1,5-lactone + H+ + Nicotinamide adenine dinucleotide phosphate - reduced  (cytosol)

12. Dihydroxyacetone phosphate phosphatase (spontaneous)
   Dihydroxyacetone phosphate → Dihydroxyacetone  (cytosol)

13. Transport of nicotinate
   H+ [extracellular space] + Nicotinate [extracellular space] ⇌ H+ [cytosol] + Nicotinate [cytosol]